Nucleotide interconversion in Gracilibacter sp BRH c7a
Subsystem of AGORA2 Gracilibacter sp BRH c7a, a genome-scale metabolic model of Gracilibacter sp BRH c7a, version 2.01. It holds 49 reactions and 26 genes.
Reactions are grouped by the subsystem they have in other AGORA2 strains.

1. Adenylate Cyclase, EC 4.6.1.1
   ATP => 3,5-cyclic AMP(1-) + Diphosphate  (cytoplasm)
   Genes: Gracilibacter_sp_BRH_c7a.RAST.CDS.474 or Gracilibacter_sp_BRH_c7a.RAST.CDS.476 or Gracilibacter_sp_BRH_c7a.RAST.CDS.474 or Gracilibacter_sp_BRH_c7a.RAST.CDS.476
   Rhea 15392; KEGG R00089; MetaNetX MNXR95444

2. ADPribose Diphosphatase, EC 3.6.1.13
   ADPribose + H2O => AMP + 2 H+ + alpha-D-Ribose 5-phosphate  (cytoplasm)
   Genes: Gracilibacter_sp_BRH_c7a.RAST.CDS.3604 or Gracilibacter_sp_BRH_c7a.RAST.CDS.1464
   MetaNetX MNXR95480

3. Adenylosuccinate Synthase, EC 6.3.4.4
   L-aspartate + GTP + IMP => N6-(1,2-Dicarboxyethyl)-AMP + GDP + 2 H+ + phosphate  (cytoplasm)
   Genes: Gracilibacter_sp_BRH_c7a.RAST.CDS.2467
   Rhea 15756; KEGG R01135; MetaNetX MNXR95495

4. 3, 5-Bisphosphate Nucleotidase, EC 3.1.3.7, 3.1.3.97
   H2O + adenosine 3,5-bismonophosphate(4-) => AMP + phosphate  (cytoplasm)
   Rhea 10043; KEGG R00188; MetaNetX MNXR96321

5. ATPcytidine 5-Phosphotransferase, EC 2.7.1.213, 2.7.1.48
   ATP + Cytidine => ADP + CMP + H+  (cytoplasm)
   Genes: Gracilibacter_sp_BRH_c7a.RAST.CDS.1249
   Rhea 24677; KEGG R00513; MetaNetX MNXR97041

6. cytidine kinase (GTP), EC 2.7.1.213, 2.7.1.48
   Cytidine + GTP => CMP + GDP + H+  (cytoplasm)
   Genes: Gracilibacter_sp_BRH_c7a.RAST.CDS.1249
   Rhea 28165; KEGG R00517; MetaNetX MNXR97042

7. Cytidylate Kinase (CMP), EC 2.7.4.14, 2.7.4.25
   ATP + CMP <=> ADP + CDP  (cytoplasm)
   Genes: Gracilibacter_sp_BRH_c7a.RAST.CDS.394
   Rhea 11603; KEGG R00512; MetaNetX MNXR97047

8. Nucleoside-Diphosphate Kinase (ATP:CDP), EC 2.7.4.6
   ATP + CDP <=> ADP + CTP  (cytoplasm)
   Genes: Gracilibacter_sp_BRH_c7a.RAST.CDS.3044
   Rhea 25240; KEGG R00570; MetaNetX MNXR101936

9. ribonucleoside-triphosphate reductase (CTP), EC 1.17.4.2
   CTP + Reduced thioredoxin => dCTP + H2O + Oxidized thioredoxin  (cytoplasm)
   Genes: Gracilibacter_sp_BRH_c7a.RAST.CDS.2226
   KEGG R02022; MetaNetX MNXR104076

10. Nucleoside-Diphosphate Kinase (ATP:dCDP), EC 2.7.4.6
   ATP + dCDP <=> ADP + dCTP  (cytoplasm)
   Genes: Gracilibacter_sp_BRH_c7a.RAST.CDS.3044
   Rhea 27681; KEGG R02326; MetaNetX MNXR101939

11. Cytidylate Kinase (dCMP), EC 2.7.4.13, 2.7.4.14, 2.7.4.25
   ATP + dCMP <=> ADP + dCDP  (cytoplasm)
   Genes: Gracilibacter_sp_BRH_c7a.RAST.CDS.394
   Rhea 25097; KEGG R01665; MetaNetX MNXR97053

12. Deoxyguanylate Kinase (dGMP:ATP), EC 2.7.4.12, 2.7.4.13, 2.7.4.8
   ATP + dGMP <=> ADP + dGDP  (cytoplasm)
   Genes: Gracilibacter_sp_BRH_c7a.RAST.CDS.4123
   Rhea 12700; KEGG R02090; MetaNetX MNXR97320

13. adenylate kinase (dGTP)
   AMP + dGTP <=> ADP + dGDP  (cytoplasm)

14. Nucleoside-Diphosphate Kinase (ATP:dGDP), EC 2.7.4.6
   ATP + dGDP <=> ADP + dGTP  (cytoplasm)
   Genes: Gracilibacter_sp_BRH_c7a.RAST.CDS.3044
   Rhea 27693; KEGG R01857; MetaNetX MNXR96118

15. Nucleoside triphosphate tripolyhydrolase, EC 3.1.5.1
   dGTP + H2O => Deoxyguanosine + triphosphate(5-)  (cytoplasm)
   Genes: Gracilibacter_sp_BRH_c7a.RAST.CDS.1580
   MetaNetX MNXR69563

16. adenylate kinase (Inorganic triphosphate), EC 2.7.4.3
   AMP + triphosphate(5-) <=> ADP + Diphosphate  (cytoplasm)
   MetaNetX MNXR480

17. Deoxyuridine Phosphorylase, EC 2.4.2.1, 2.4.2.2, 2.4.2.3, 2.4.2.4
   Deoxyuridine + phosphate <=> 2-Deoxy-D-ribose 1-phosphate + uracil  (cytoplasm)
   Genes: Gracilibacter_sp_BRH_c7a.RAST.CDS.3600 or Gracilibacter_sp_BRH_c7a.RAST.CDS.3599
   Rhea 22827; KEGG R02484; MetaNetX MNXR97818

18. IMP Dehydrogenase, EC 1.1.1.205
   H2O + IMP + NAD+ => H+ + NADH + Xanthosine 5-phosphate  (cytoplasm)
   Genes: Gracilibacter_sp_BRH_c7a.RAST.CDS.176 or Gracilibacter_sp_BRH_c7a.RAST.CDS.365 or Gracilibacter_sp_BRH_c7a.RAST.CDS.2627
   Rhea 11711; KEGG R01130; MetaNetX MNXR100830

19. GMP Synthase, EC 6.3.5.2
   ATP + L-glutamine + H2O + Xanthosine 5-phosphate => AMP + L-glutamate + GMP + 2 H+ + Diphosphate  (cytoplasm)
   Genes: Gracilibacter_sp_BRH_c7a.RAST.CDS.881
   Rhea 11683; KEGG R01231; MetaNetX MNXR100384

20. Guanylate Kinase (GMP:ATP), EC 2.7.4.8
   ATP + GMP <=> ADP + GDP  (cytoplasm)
   Genes: Gracilibacter_sp_BRH_c7a.RAST.CDS.4123
   Rhea 20783; KEGG R00332; MetaNetX MNXR100144

21. guanylate kinase (GMPdATP), EC 2.7.4.8
   dATP + GMP <=> dADP + GDP  (cytoplasm)
   Genes: Gracilibacter_sp_BRH_c7a.RAST.CDS.4123
   MetaNetX MNXR69139

22. Nucleoside-Diphosphate Kinase (ATP:dADP), EC 2.7.4.6
   ATP + dADP <=> ADP + dATP  (cytoplasm)
   Genes: Gracilibacter_sp_BRH_c7a.RAST.CDS.3044
   Rhea 27677; KEGG R01137; MetaNetX MNXR101940

23. 5-Nucleotidase (GMP), EC 3.1.3.5
   GMP + H2O => Guanosine + phosphate  (cytoplasm)
   Genes: Gracilibacter_sp_BRH_c7a.RAST.CDS.3270
   Rhea 27717; KEGG R01227; MetaNetX MNXR100381

24. Guanosine ribohydrolase, EC 3.2.2.1
   Guanosine + H2O => Guanine + D-ribose  (cytoplasm)
   Genes: Gracilibacter_sp_BRH_c7a.RAST.CDS.400
   MetaNetX MNXR69180

25. 5-Nucleotidase (XMP), EC 3.1.3.5
   H2O + Xanthosine 5-phosphate => phosphate + xanthosine  (cytoplasm)
   Genes: Gracilibacter_sp_BRH_c7a.RAST.CDS.3270
   Rhea 28533; KEGG R02719; MetaNetX MNXR102029

26. Purine-Nucleoside Phosphorylase (Xanthosine), EC 2.4.2.-, 2.4.2.1
   phosphate + xanthosine <=> alpha-D-Ribose 1-phosphate + Xanthine  (cytoplasm)
   Genes: Gracilibacter_sp_BRH_c7a.RAST.CDS.3600
   Rhea 27641; KEGG R02297; MetaNetX MNXR103349

27. Purine-Nucleoside Phosphorylase (Adenosine), EC 2.4.2.1
   Adenosine + phosphate <=> Adenine + alpha-D-Ribose 1-phosphate  (cytoplasm)
   Genes: Gracilibacter_sp_BRH_c7a.RAST.CDS.3600
   Rhea 27645; KEGG R01561; MetaNetX MNXR103343

28. Xanthosine hydrolase, EC 3.2.2.8
   H2O + xanthosine => D-ribose + Xanthine  (cytoplasm)
   Genes: Gracilibacter_sp_BRH_c7a.RAST.CDS.400
   MetaNetX MNXR70077

29. Inosine hydrolase, EC 3.2.2.8
   H2O + Inosine => Hypoxanthine + D-ribose  (cytoplasm)
   Genes: Gracilibacter_sp_BRH_c7a.RAST.CDS.400
   MetaNetX MNXR69281

30. hypoxanthine dehydrogenase, EC 1.17.1.4
   H2O + Hypoxanthine + NAD+ => H+ + NADH + Xanthine  (cytoplasm)
   Genes: Gracilibacter_sp_BRH_c7a.RAST.CDS.1984 or Gracilibacter_sp_BRH_c7a.RAST.CDS.1986 or Gracilibacter_sp_BRH_c7a.RAST.CDS.1985
   Rhea 24673; KEGG R01768; MetaNetX MNXR100747

31. Nucleoside-Diphosphate Kinase (ATP:GDP), EC 2.7.4.6
   ATP + GDP <=> ADP + GTP  (cytoplasm)
   Genes: Gracilibacter_sp_BRH_c7a.RAST.CDS.3044
   Rhea 27689; KEGG R00330; MetaNetX MNXR96119

32. Nucleoside-Diphosphate Kinase (ATP:UDP), EC 2.7.4.6
   ATP + UDP <=> ADP + UTP  (cytoplasm)
   Genes: Gracilibacter_sp_BRH_c7a.RAST.CDS.3044
   Rhea 25101; KEGG R00156; MetaNetX MNXR101935

33. CTP Synthase (NH3), EC 6.3.4.2
   ATP + Ammonium + UTP => ADP + CTP + 2 H+ + phosphate  (cytoplasm)
   Genes: Gracilibacter_sp_BRH_c7a.RAST.CDS.2516
   Rhea 16600; KEGG R00571; MetaNetX MNXR96944

34. UTPcytidine 5-phosphotransferase, EC 2.7.1.48
   Cytidine + UTP => CMP + H+ + UDP  (cytoplasm)
   Genes: Gracilibacter_sp_BRH_c7a.RAST.CDS.1249
   MetaNetX MNXR73672

35. ribonucleoside-triphosphate reductase (UTP), EC 1.17.4.2
   Reduced thioredoxin + UTP => dUTP + H2O + Oxidized thioredoxin  (cytoplasm)
   Genes: Gracilibacter_sp_BRH_c7a.RAST.CDS.2226
   KEGG R02023; MetaNetX MNXR104079

36. Nucleoside-Diphosphate Kinase (ATP:dUDP), EC 2.7.4.6
   ATP + dUDP <=> ADP + dUTP  (cytoplasm)
   Genes: Gracilibacter_sp_BRH_c7a.RAST.CDS.3044
   Rhea 28585; KEGG R02331; MetaNetX MNXR101938

37. 5-Nucleotidase (dAMP), EC 3.1.3.5, 3.1.3.89
   dAMP(2-) + H2O => 2-deoxyadenosine + phosphate  (cytoplasm)
   Genes: Gracilibacter_sp_BRH_c7a.RAST.CDS.3270
   Rhea 29374; KEGG R02088; MetaNetX MNXR102036

38. 5-Nucleotidase (AMP), EC 3.1.3.5
   AMP + H2O => Adenosine + phosphate  (cytoplasm)
   Genes: Gracilibacter_sp_BRH_c7a.RAST.CDS.3270
   Rhea 29378; KEGG R00183; MetaNetX MNXR102037

39. 5-Nucleotidase (dGMP), EC 3.1.3.5, 3.1.3.89
   dGMP + H2O => Deoxyguanosine + phosphate  (cytoplasm)
   Genes: Gracilibacter_sp_BRH_c7a.RAST.CDS.3270
   Rhea 29382; KEGG R01968; MetaNetX MNXR102038

40. ribonucleoside-triphosphate reductase (ATP), EC 1.17.4.2
   ATP + Reduced thioredoxin => dATP + H2O + Oxidized thioredoxin  (cytoplasm)
   Genes: Gracilibacter_sp_BRH_c7a.RAST.CDS.2226
   KEGG R02014; MetaNetX MNXR104070

41. ribonucleoside-triphosphate reductase (GTP), EC 1.17.4.2
   GTP + Reduced thioredoxin => dGTP + H2O + Oxidized thioredoxin  (cytoplasm)
   Genes: Gracilibacter_sp_BRH_c7a.RAST.CDS.2226
   KEGG R02020; MetaNetX MNXR104073

42. Sulfate Adenylyltransferase, EC 2.7.7.4
   ATP + H+ + sulfate => 5-adenylyl sulfate(2-) + Diphosphate  (cytoplasm)
   Genes: Gracilibacter_sp_BRH_c7a.RAST.CDS.652 or Gracilibacter_sp_BRH_c7a.RAST.CDS.651
   KEGG R00529; MetaNetX MNXR104240

43. Adenylyl-Sulfate Kinase, EC 2.7.1.25
   5-adenylyl sulfate(2-) + ATP => ADP + H+ + Phosphoadenosine phosphosulfate  (cytoplasm)
   Genes: Gracilibacter_sp_BRH_c7a.RAST.CDS.651
   Rhea 24155; KEGG R00509; MetaNetX MNXR95159

44. thymidylate synthase  (Flavin-dependent, NAD), EC 2.1.1.148
   dUMP + FADH2 + 5,10-Methylenetetrahydrofolate => dTMP + FAD + 5,6,7,8-Tetrahydrofolate  (cytoplasm)
   MetaNetX MNXR91762

45. DTMP Kinase, EC 2.7.4.12, 2.7.4.13, 2.7.4.9
   ATP + dTMP => ADP + dTDP  (cytoplasm)
   Genes: Gracilibacter_sp_BRH_c7a.RAST.CDS.136
   Rhea 13520; KEGG R02094; MetaNetX MNXR97804

46. Nucleoside-Diphosphate Kinase (ATP:dTDP), EC 2.7.4.6
   ATP + dTDP <=> ADP + dTTP  (cytoplasm)
   Genes: Gracilibacter_sp_BRH_c7a.RAST.CDS.3044
   Rhea 27685; KEGG R02093; MetaNetX MNXR101937

47. uridylate kinase (UMP), EC 2.7.4.22
   ATP + UMP => ADP + UDP  (cytoplasm)

48. ITPcytidine 5-phosphotransferase, EC 2.7.4.14
   Cytidine + ITP(3-) => CMP + H+ + IDP(3-)  (cytoplasm)
   Genes: Gracilibacter_sp_BRH_c7a.RAST.CDS.394
   MetaNetX MNXR73711

49. Nucleoside-Diphosphate Kinase (ATP:IDP), EC 2.7.4.6
   ATP + IDP(3-) <=> ADP + ITP(3-)  (cytoplasm)
   Genes: Gracilibacter_sp_BRH_c7a.RAST.CDS.3044
   Rhea 30350; KEGG R00722; MetaNetX MNXR101941